One subsystem of Generated by homology with MetaCyc database (JunGeng/Microbiota-D3), a genome-scale metabolic model of Intestinibacter bartlettii DSM 16795: 3 reactions and 3 genes.

- glycerone phosphate + NADH-P-OR-NOP + H+ -> sn-glycerol 3-phosphate + NAD(P)+ in the system. glycerol-3-phosphate dehydrogenase (EC 1.1.1.94), encoded by NQ514_RS10675. Rhea 11094; KEGG R00844, R05680.
- CTP + 1-acyl-2-hexadecenoyl-sn-glycero-3-phosphate + H+ -> CDP-DAG + diphosphate in the system. phosphatidate cytidylyltransferase;CTP:phosphatidate cytidyltransferase;CDP-diacylglycerol synthase (EC 2.7.7.41), encoded by NQ514_RS09600. Rhea 16230; KEGG R01799.
- Acyl-[acyl-carrier protein] + phosphate <-> Acyl carrier protein + Acyl-Phosphates in the system. phosphate acyltransferase, encoded by plsX. Rhea 42293.

Subsystem: CDP-diacylglycerol biosynthesis III